Valine, leucine and isoleucine degradation in an organism or community that the file does not name
Subsystem of lane122s000601_bin.3.s (franciscozorrilla/soil_auxo), a genome-scale metabolic model of an organism or community that the file does not name. It holds 9 reactions and 5 genes.
The model file names no subsystems; reactions are grouped by the subsystem or pathway that their identifiers have in BiGG, VMH, KEGG or MetaCyc, so a group may be only a fragment of its pathway.

1. 2 Methylprop 2 enoyl CoA  2 Methylbut 2 enoyl CoA, EC 4.2.1.17
   Trans-2-Methylbut-2-enoyl-CoA + H2O → (S)-3-Hydroxy-2-methylbutyryl-CoA  (cytosol)
   Genes: NODE_9_length_131837_cov_8_526419_93
   Rhea 31119, 31120; KEGG R04204; MetaNetX MNXR97894

2. 3 hydroxyacyl CoA dehydrogenase  2 Methylacetoacetyl CoA, EC 1.1.1.178, 1.1.1.35
   (S)-3-Hydroxy-2-methylbutyryl-CoA + Nicotinamide adenine dinucleotide ⇌ 2-Methyl-3-acetoacetyl-CoA + H+ + Nicotinamide adenine dinucleotide - reduced  (cytosol)
   Rhea 13281, 13282; KEGG R04203; MetaNetX MNXR100550

3. 2-Methylacetyl-CoA thiolase, EC 2.3.1.16, 2.3.1.9
   2-Methyl-3-acetoacetyl-CoA + Coenzyme A → Acetyl-CoA + Propanoyl-CoA  (cytosol)
   Rhea 30719, 30720; KEGG R00927; MetaNetX MNXR95195

4. Methylcrotonoyl-CoA carboxylase, EC 6.4.1.4
   3-Methylbut-2-enoyl-CoA + ATP + Bicarbonate → 3-Methylglutaconyl-CoA + ADP + H+ + Phosphate  (cytosol)
   Genes: NODE_2_length_952216_cov_8_265472_14 and NODE_2_length_952216_cov_8_265472_16
   KEGG R04138; MetaNetX MNXR101411

5. Methylglutaconyl-CoA hydratase, EC 4.2.1.18
   3-Methylglutaconyl-CoA + H2O ⇌ Hydroxymethylglutaryl CoA  (cytosol)
   Genes: NODE_2_length_952216_cov_8_265472_15
   MetaNetX MNXR101513

6. 2-oxoisovalerate dehydrogenase (acylating; 4-methyl-2-oxopentaoate), EC 1.2.1.25
   4-Methyl-2-oxopentanoate + Coenzyme A + Nicotinamide adenine dinucleotide ⇌ CO2 + Isovaleryl-CoA + Nicotinamide adenine dinucleotide - reduced  (cytosol)
   Genes: NODE_2_length_952216_cov_8_265472_146
   Rhea 25177, 25178; KEGG R01651; MetaNetX MNXR102172

7. 2-oxoisovalerate dehydrogenase (acylating; 3-methyl-2-oxobutanoate), EC 1.2.1.25
   3-Methyl-2-oxobutanoate + Coenzyme A + Nicotinamide adenine dinucleotide → CO2 + Isobutyryl-CoA + Nicotinamide adenine dinucleotide - reduced  (cytosol)
   Genes: NODE_2_length_952216_cov_8_265472_146
   Rhea 13997, 13998; KEGG R01210; MetaNetX MNXR102173

8. R02661
   Flavin adenine dinucleotide oxidized + Isobutyryl-CoA ⇌ 2-Methylprop-2-enoyl-CoA + Flavin adenine dinucleotide reduced  (cytosol)

9. 2-oxoisovalerate dehydrogenase (acylating; 3-methyl-2-oxopentanoate), EC 1.2.1.25
   (S)-3-Methyl-2-oxopentanoate + Coenzyme A + Nicotinamide adenine dinucleotide → 2-Methylbutanoyl-CoA + CO2 + Nicotinamide adenine dinucleotide - reduced  (cytosol)
   Genes: NODE_2_length_952216_cov_8_265472_146
   Rhea 30907, 30908; MetaNetX MNXR102174

Genes: NODE_9_length_131837_cov_8_526419_93, NODE_2_length_952216_cov_8_265472_14, NODE_2_length_952216_cov_8_265472_16, NODE_2_length_952216_cov_8_265472_15, NODE_2_length_952216_cov_8_265472_146